Exopolysaccharide biosynthesis - Vibrio cholerae O1 IEC224
KEGG pathway vci00543
Organism: Vibrio cholerae O1 IEC224 (Prokaryotes > Bacteria > other Gammaproteobacteria > Vibrio)
Derived from the reference map by orthology, which does not show that the pathway is active here.
Class: Metabolism > Glycan biosynthesis and metabolism

## Genes
* O3Y_04340: putative capsular polysaccharide biosynthesis glycosyltransferase [K03606; EC 2.7.8.31]
* O3Y_04275: hypothetical protein [K20921]
* O3Y_04300: hypothetical protein [K20922]
* O3Y_04310: N-acetylmannosaminyltransferase [K25886]
* O3Y_04270: serine acetyltransferase-related protein [K00640; EC 2.3.1.30]
* O3Y_04290: serine O-acetyltransferase [K00640; EC 2.3.1.30]
* cysE (O3Y_12680): serine acetyltransferase [K00640; EC 2.3.1.30]
